Pathway: Streptomycin biosynthesis - Alteromonas australica DE170
KEGG pathway aaus00521
Organism: Alteromonas australica DE170 (Prokaryotes > Bacteria > other Gammaproteobacteria > Alteromonas)
Projected from a reference pathway through KEGG orthologs, so not all of it need apply to this organism.
Class: Metabolism > Biosynthesis of other secondary metabolites

Streptomycin is an aminocyclitol-aminoglycoside antibiotic produced by Streptomyces griseus. Streptomycin consists of aminocyclitol (streptidine), 6-deoxyhexose (streptose), and N-methyl-L-glucosamine moieties, which are formed by independent biosynthetic pathways. All of the moieties are derived from D-glucose. The streptidine moiety is synthesized via myo-inositol, which is then oxidized at C-1 and transaminated to give scyllo-inosamine. After phosphorylation, the compound is transamidinated by arginine. The same procedure is repeated at the C-3 position. The streptose moiety is made from D-glucose via a dTDP-glucose pathway. The exact biosynthetic route for the N-methyl-L-glucosamine moiety is unknown, though the biosynthetic gene cluster have been proposed.

dTDP-L-Rha biosynthesis, Glc-1P => dTDP-L-Rha (module M00793, complete in this genome):
1) D-Glucose 1-phosphate => dTDP-glucose. dTTP + D-Glucose 1-phosphate <=> Diphosphate + dTDP-glucose (R02328, EC 2.7.7.24). Catalysed by glucose-1-phosphate thymidylyltransferase: EP12_17305.
2) dTDP-glucose => dTDP-4-oxo-6-deoxy-D-glucose. dTDP-glucose <=> dTDP-4-oxo-6-deoxy-D-glucose + H2O (R06513, EC 4.2.1.46). Catalysed by dTDP-glucose 4,6-dehydratase: EP12_17290.
3) dTDP-4-oxo-6-deoxy-D-glucose <=> dTDP-4-dehydro-beta-L-rhamnose (R06514, EC 5.1.3.13). Catalysed by dTDP-4-dehydrorhamnose 3,5-epimerase: EP12_17300.
4) dTDP-4-dehydro-beta-L-rhamnose => dTDP-L-rhamnose. dTDP-L-rhamnose + NADP+ <=> dTDP-4-dehydro-beta-L-rhamnose + NADPH + H+ (R02777, EC 1.1.1.133). Catalysed by dTDP-4-dehydrorhamnose reductase: EP12_17295.

Further reactions:
  D-Glucose 1-phosphate <=> D-Glucose 6-phosphate (R08639, EC 5.4.2.2). Catalysed by phosphoglucomutase: EP12_07855.
  1D-myo-Inositol 3-phosphate => myo-Inositol. 1D-myo-Inositol 3-phosphate + H2O <=> myo-Inositol + Orthophosphate (R01187, EC 3.1.3.25). Catalysed by myo-inositol-1(or 4)-monophosphatase: EP12_13655.
  D-Glucose => D-Glucose 6-phosphate. ATP + D-Glucose <=> ADP + D-Glucose 6-phosphate (R00299, EC 2.7.1.2). Catalysed by glucokinase: glk (EP12_12175).

Modules complete in this genome:
  dTDP-L-Rha biosynthesis, Glc-1P => dTDP-L-Rha (M00793)
